# Pentose and glucuronate interconversions - Escherichia coli O145:H28 RM13516 (EHEC)
KEGG pathway ecoh00040
Organism: Escherichia coli O145:H28 RM13516 (EHEC) (Prokaryotes > Bacteria > Enterobacteria > Escherichia)
Derived from the reference map by orthology, which does not show that the pathway is active here.
Class: Metabolism > Carbohydrate metabolism

[Glucuronate degradation, glucuronate => pyruvate + glyceraldehyde-3P (module M00061, complete in this genome)]
1. D-Glucuronate <=> D-Fructuronate (R01482, EC 5.3.1.12). Catalysed by glucuronate isomerase: uxaC (ECRM13516_3858).
2. D-Fructuronate <=> D-Mannonate. D-Mannonate + NAD+ <=> D-Fructuronate + NADH + H+ (R02454, EC 1.1.1.57). Catalysed by fructuronate reductase: ydfI (ECRM13516_1908), uxuB (ECRM13516_5281).
3. D-Mannonate <=> 2-Dehydro-3-deoxy-D-gluconate. D-Mannonate <=> 2-Dehydro-3-deoxy-D-gluconate + H2O (R05606, EC 4.2.1.8). Catalysed by mannonate dehydratase: uxuA (ECRM13516_5280); mannonate dehydratase: rspA (ECRM13516_1974).
4. 2-Dehydro-3-deoxy-D-gluconate <=> 2-Dehydro-3-deoxy-6-phospho-D-gluconate. ATP + 2-Dehydro-3-deoxy-D-gluconate <=> ADP + 2-Dehydro-3-deoxy-6-phospho-D-gluconate (R01541, EC 2.7.1.45). Catalysed by 2-dehydro-3-deoxygluconokinase: kdgK (ECRM13516_4314).
5. 2-Dehydro-3-deoxy-6-phospho-D-gluconate <=> Pyruvate + D-Glyceraldehyde 3-phosphate. 2-Dehydro-3-deoxy-6-phospho-D-gluconate <=> D-Glyceraldehyde 3-phosphate + Pyruvate (R05605, EC 4.1.2.14). Catalysed by 2-dehydro-3-deoxyphosphogluconate aldolase / (4S)-4-hydroxy-2-oxoglutarate aldolase: eda (ECRM13516_2261).

[Galacturonate degradation, bacteria, galacturonate => pyruvate + glyceraldehyde-3P (module M00631, complete in this genome)]
1. D-Galacturonate <=> D-Tagaturonate (R01983, EC 5.3.1.12). Catalysed by glucuronate isomerase: uxaC.
2. D-Tagaturonate => D-Altronate. D-Altronate + NAD+ <=> D-Tagaturonate + NADH + H+ (R02555, EC 1.1.1.58). Catalysed by tagaturonate reductase: uxaB (ECRM13516_1886).
3. D-Altronate => 2-Dehydro-3-deoxy-D-gluconate. D-Altronate <=> 2-Dehydro-3-deoxy-D-gluconate + H2O (R01540, EC 4.2.1.7). Catalysed by altronate hydrolase: uxaA (ECRM13516_3857).
4. 2-Dehydro-3-deoxy-D-gluconate <=> 2-Dehydro-3-deoxy-6-phospho-D-gluconate. Reaction R01541 (kdgK), as in step 4 of module M00061.
5. 2-Dehydro-3-deoxy-6-phospho-D-gluconate <=> Pyruvate + D-Glyceraldehyde 3-phosphate. Reaction R05605 (eda), as in step 5 of module M00061.

[Further reactions]
* UDP-glucose <=> UDP-glucuronate. UDP-glucose + H2O + 2 NAD+ <=> UDP-glucuronate + 2 NADH + 2 H+ (R00286, EC 1.1.1.22). Catalysed by UDPglucose 6-dehydrogenase: ugd (ECRM13516_2617).
* beta-D-Glucuronoside => D-Glucuronate. H2O + beta-D-Glucuronoside <=> D-Glucuronate + Alcohol (R01478, EC 3.2.1.31). Catalysed by beta-glucuronidase: uidA (ECRM13516_2011).
* Xylitol <=> D-Xylulose. Xylitol + NAD+ <=> D-Xylulose + NADH + H+ (R01896, EC 1.1.1.14). Catalysed by L-iditol 2-dehydrogenase: ydjJ (ECRM13516_2178).
* D-Xylulose <=> D-Xylulose 5-phosphate. ATP + D-Xylulose <=> ADP + D-Xylulose 5-phosphate (R01639, EC 2.7.1.17). Catalysed by xylulokinase: xylB (ECRM13516_4360).
* Pectin => Pectate. Pectin + n H2O <=> n Methanol + Pectate (R02362, EC 3.1.1.11). Catalysed by pectinesterase: ybhC (ECRM13516_0744).
* D-Glucose 1-phosphate => UDP-glucose. UTP + D-Glucose 1-phosphate <=> Diphosphate + UDP-glucose (R00289, EC 2.7.7.9). Catalysed by UTP--glucose-1-phosphate uridylyltransferase: galU (ECRM13516_1563), galF (ECRM13516_2631).
* L-Gulonate <=> D-Fructuronate. L-Gulonate + NAD+ <=> D-Fructuronate + NADH + H+ (R10848, EC 1.1.1.380). Catalysed by L-gulonate 5-dehydrogenase: rspB (ECRM13516_1973).
* 3-Dehydro-L-gulonate 6-phosphate => L-Xylulose 5-phosphate. 3-Dehydro-L-gulonate 6-phosphate + H+ <=> L-Xylulose 5-phosphate + CO2 (R07125, EC 4.1.1.85). Catalysed by 3-dehydro-L-gulonate-6-phosphate decarboxylase: ulaD (ECRM13516_5151).
* L-Xylulose <=> L-Xylulose 1-phosphate. ATP + L-Xylulose <=> ADP + L-Xylulose 1-phosphate (R01902, EC 2.7.1.5). Catalysed by rhamnulokinase: rhaB (ECRM13516_4752).
* L-Xylulose 1-phosphate <=> Glycerone phosphate + Glycolaldehyde (R01785, EC 4.1.2.19). Catalysed by rhamnulose-1-phosphate aldolase: rhaD (ECRM13516_4750).
* D-Xylose <=> D-Xylulose (R01432, EC 5.3.1.5). Catalysed by xylose isomerase: xylA (ECRM13516_4361).
* D-Xylulose <=> D-Lyxose (R01898, EC 5.3.1.15). Catalysed by D-lyxose ketol-isomerase: ECRM13516_4968.
* 5-Dehydro-4-deoxy-D-glucuronate <=> (4S)-4,6-Dihydroxy-2,5-dioxohexanoate (R04383, EC 5.3.1.17). Catalysed by 4-deoxy-L-threo-5-hexosulose-uronate ketol-isomerase: kduI (ECRM13516_3571).
* 2-Dehydro-3-deoxy-D-gluconate <=> (4S)-4,6-Dihydroxy-2,5-dioxohexanoate. 2-Dehydro-3-deoxy-D-gluconate + NAD+ <=> (4S)-4,6-Dihydroxy-2,5-dioxohexanoate + NADH + H+ (R01542, EC 1.1.1.127). Catalysed by 2-dehydro-3-deoxy-D-gluconate 5-dehydrogenase: kduD (ECRM13516_3570).
* D-Ribulose 5-phosphate <=> D-Xylulose 5-phosphate (R01529, EC 5.1.3.1). Catalysed by ribulose-phosphate 3-epimerase: rpe (ECRM13516_4126).
* D-Arabinose <=> D-Ribulose (R01577, EC 5.3.1.3). Catalysed by L-fucose/D-arabinose isomerase: fucI (ECRM13516_3530).
* D-Ribulose <=> D-Ribulose 5-phosphate. ATP + D-Ribulose <=> ADP + D-Ribulose 5-phosphate (R01526, EC 2.7.1.16). Catalysed by L-ribulokinase: araB (ECRM13516_0067).
* D-Ribulose => D-Ribulose 1-phosphate. ATP + D-Ribulose <=> ADP + D-Ribulose 1-phosphate (R12695, EC 2.7.1.51). Catalysed by L-fuculokinase: fucK (ECRM13516_3531).
* D-Ribulose 1-phosphate <=> Glycerone phosphate + Glycolaldehyde (R12696, EC 4.1.2.17). Catalysed by L-fuculose-phosphate aldolase: fucA (ECRM13516_3527).
* L-Arabinose <=> L-Ribulose (R01761, EC 5.3.1.4). Catalysed by L-arabinose isomerase: araA (ECRM13516_0066).
* L-Ribulose <=> L-Ribulose 5-phosphate. ATP + L-Ribulose <=> ADP + L-Ribulose 5-phosphate (R02439, EC 2.7.1.16). Catalysed by L-ribulokinase: araB.
* L-Ribulose 5-phosphate <=> L-Xylulose 5-phosphate (R03244, EC 5.1.3.22). Catalysed by L-ribulose-5-phosphate 3-epimerase: sgaU (ECRM13516_5150).
* L-Ribulose 5-phosphate <=> D-Xylulose 5-phosphate (R05850, EC 5.1.3.4). Catalysed by L-ribulose-5-phosphate 4-epimerase: araD (ECRM13516_0065), sgaE (ECRM13516_5149).

[Compounds on the reference map, across all species]
Pyruvate; 2-Oxoglutarate; UDP-glucose; D-Glucose 1-phosphate; Glycerone phosphate; Glycerol; UDP-glucuronate; D-Xylose; D-Glucuronate; D-Ribulose 5-phosphate; 2-Dehydro-3-deoxy-D-gluconate; D-Arabinose; D-Xylulose 5-phosphate; L-Arabinose; Glycolaldehyde; D-Ribulose; D-Xylulose; L-Xylulose; D-Galacturonate; Xylitol; 2,5-Dioxopentanoate; Pectate; Ribitol; D-Lyxose; D-Xylonate; L-Ribulose; D-Mannonate; L-Arabitol; D-Tagaturonate; 3-Dehydro-L-gulonate; Pectin; CDP-ribitol; L-Gulonate; D-Altronate; D-Fructuronate; D-Ribitol 5-phosphate; L-Ribulose 5-phosphate; L-Lyxose; D-Arabitol; D-Xylonolactone; Digalacturonate; L-Glyceraldehyde; D-Xylono-1,4-lactone; beta-D-Glucuronoside; L-Xylulose 5-phosphate; 2-Dehydro-3-deoxy-D-xylonate; 5-Dehydro-4-deoxy-D-glucuronate; (4S)-4,6-Dihydroxy-2,5-dioxohexanoate; (4R,5S)-4,5,6-Trihydroxy-2,3-dioxohexanoate; D-Glucuronate 1-phosphate; L-Xylonate; L-Lyxonate; 4-(4-Deoxy-alpha-D-gluc-4-enuronosyl)-D-galacturonate; L-Xylulose 1-phosphate; 3-Dehydro-L-gulonate 6-phosphate; L-Galactonate; 2-Dehydro-3-deoxy-L-galactonate; D-Ribulose 1-phosphate; 4-Deoxy-L-threo-hex-4-enopyranuronate

[Modules complete in this genome]
* Glucuronate degradation, glucuronate => pyruvate + glyceraldehyde-3P (M00061)
* Galacturonate degradation, bacteria, galacturonate => pyruvate + glyceraldehyde-3P (M00631)

[Related pathways]
* Glycolysis / Gluconeogenesis; Citrate cycle (TCA cycle); Pentose phosphate pathway; Galactose metabolism; Ascorbate and aldarate metabolism; Amino sugar and nucleotide sugar metabolism; Glycerolipid metabolism; Inositol phosphate metabolism; Riboflavin metabolism
